A KEGG organism pathway
Organism: Brucella sp. JSBI001 (Prokaryotes > Bacteria > Alphaproteobacteria > Brucella)
Derived from the reference map by orthology, which does not show that the pathway is active here.
Only part of this genome's gene assignments is listed here.

## Reactions
5-Carboxy-2-pentenoyl-CoA => (3S)-3-Hydroxyadipyl-CoA. 5-Carboxy-2-pentenoyl-CoA + H2O <=> (3S)-3-Hydroxyadipyl-CoA (R06942, EC 4.2.1.17). Catalysed by enoyl-CoA hydratase: LJ361_22970.
Phenylpyruvate <=> L-Phenylalanine. L-Phenylalanine + 2-Oxoglutarate <=> Phenylpyruvate + L-Glutamate (R00694, EC 2.6.1.1, 2.6.1.9). Catalysed by aspartate aminotransferase: LJ361_13375; histidinol-phosphate aminotransferase: LJ361_03400.
2-Phenylacetamide => Phenylacetic acid. 2-Phenylacetamide + H2O <=> Phenylacetic acid + Ammonia (R02540, EC 3.5.1.4). Catalysed by amidase: LJ361_12230.

The pathway described above: Phenylalanine metabolism - Brucella sp. JSBI001
KEGG pathway bruc00360
Class: Metabolism > Amino acid metabolism
